iHsaEC21_clean (MSBIDynamics/HMPV-Host-VBOF): Nucleotides
Organism: an organism or community that the file does not name
52 reactions and 19 genes.
The model file names no subsystems; reactions are grouped by the subsystem or pathway that their identifiers have in BiGG, VMH, KEGG or MetaCyc, so a group may be only a fragment of its pathway.

- GTP + AMP ⇌ GDP + ADP in the CCO-MIT-LUM. adentylate kinase (GTP) (EC 2.7.4.10, 2.7.4.4), encoded by AK3.
- H2O + H+ + AMP → IMP + Ammonium in the CCO-CYTOSOL. Adenosine monophosphate deaminase (EC 3.5.4.17, 3.5.4.6), encoded by AMPD2 or AMPD3 or AMPD2 or AMPD2 or AMPD1.
- 2 H2O + ATP → AMP + 2 Phosphate + 2 H+ in the CCO-EXTRACELLULAR. ATP diphosphohydrolase (EC 3.6.1.5), encoded by ENTPD5 or ENTPD2 or ENTPD3 or ENTPD2 or ENTPD1 or ENTPD6.
- H2O + ADP → H+ + AMP + Phosphate in the CCO-EXTRACELLULAR. ATP diphosphohydrolase (EC 3.6.1.5, 3.1.3.2, 3.6.1.9, 3.6.1.53, 3.6.1.15), encoded by ENTPD3 or ENTPD2 or ENTPD5 or ENTPD2 or ENTPD1 or ENTPD6.
- dGTP + CMP ⇌ dGDP + CDP in the CCO-CYTOSOL. cytidylate kinase (CMP,dGTP), encoded by CMPK1.
- CMP + UTP ⇌ CDP + UDP in the CCO-CYTOSOL. cytidylate kinase (CMP,UTP), encoded by CMPK1.
- CMP + dATP ⇌ CDP + dADP in the CCO-CYTOSOL. cytidylate kinase (CMP,dATP), encoded by CMPK1.
- CMP + dCTP ⇌ CDP + dCDP in the CCO-CYTOSOL. cytidylate kinase (CMP,dCTP), encoded by CMPK1.
- CTP + UMP ⇌ CDP + UDP in the CCO-CYTOSOL. UMP kinase (CTP), encoded by CMPK1.
- dCMP + dGTP ⇌ dCDP + dGDP in the CCO-CYTOSOL. cytidylate kinase (dCMP,dGTP), encoded by CMPK1.
- dCTP + dCMP ⇌ 2 dCDP in the CCO-CYTOSOL. cytidylate kinase (dCMP,dCTP), encoded by CMPK1.
- dATP + dCMP ⇌ dADP + dCDP in the CCO-CYTOSOL. cytidylate kinase (dCMP,dATP), encoded by CMPK1.
- dATP + UMP ⇌ dADP + UDP in the CCO-CYTOSOL. UMP kinase (dATP), encoded by CMPK1.
- dCMP + UTP ⇌ UDP + dCDP in the CCO-CYTOSOL. cytidylate kinase (dCMP,UTP), encoded by CMPK1.
- dCTP + UMP ⇌ dCDP + UDP in the CCO-CYTOSOL. UMP kinase (dCTP), encoded by CMPK1.
- dGTP + UMP ⇌ dGDP + UDP in the CCO-CYTOSOL. UMP kinase (dGTP), encoded by CMPK1.
- CMP + dGTP ⇌ CDP + dGDP in the nucleus. cytidylate kinase (CMP,dGTP),nuclear, encoded by CMPK1.
- CTP + dCMP ⇌ CDP + dCDP in the nucleus. cytidylate kinase (dCMP,CTP),nuclear, encoded by CMPK1.
- CMP + GTP ⇌ CDP + GDP in the nucleus. cytidylate kinase (CMP),nuclear, encoded by CMPK1.
- CMP + CTP ⇌ 2 CDP in the nucleus. cytidylate kinase (CMP,CTP),nuclear, encoded by CMPK1.
- CMP + UTP ⇌ CDP + UDP in the nucleus. cytidylate kinase (CMP,UTP),nuclear, encoded by CMPK1.
- CMP + dATP ⇌ CDP + dADP in the nucleus. cytidylate kinase (CMP,dATP),nuclear, encoded by CMPK1.
- CMP + dCTP ⇌ CDP + dCDP in the nucleus. cytidylate kinase (CMP,dCTP),nuclear, encoded by CMPK1.
- UMP + CTP ⇌ CDP + UDP in the nucleus. UMP kinase (CTP),nuclear, encoded by CMPK1.
- dCMP + dGTP ⇌ dCDP + dGDP in the nucleus. cytidylate kinase (dCMP,dGTP),nuclear, encoded by CMPK1.
- dCTP + dCMP ⇌ 2 dCDP in the nucleus. cytidylate kinase (dCMP,dCTP),nuclear, encoded by CMPK1.
- dATP + dCMP ⇌ dADP + dCDP in the nucleus. cytidylate kinase (dCMP,dATP),nuclear, encoded by CMPK1.
- dATP + UMP ⇌ dADP + UDP in the nucleus. UMP kinase (dATP),nuclear, encoded by CMPK1.
- UTP + dCMP ⇌ UDP + dCDP in the nucleus. cytidylate kinase (dCMP,CTP),nuclear, encoded by CMPK1.
- ATP + dCMP ⇌ ADP + dCDP in the nucleus. cytidylate kinase (dCMP),nuclear (EC 2.7.4.13, 2.7.4.14, 2.7.4.25), encoded by CMPK1.
- GTP + dCMP ⇌ GDP + dCDP in the nucleus. cytidylate kinase (dCMP,GTP),nuclear, encoded by CMPK1.
- dCTP + UMP ⇌ dCDP + UDP in the nucleus. UMP kinase (dCTP),nuclear, encoded by CMPK1.
- dGTP + UMP ⇌ dGDP + UDP in the nucleus. UMP kinase (dGTP),nuclear, encoded by CMPK1.
- H2O + IDP → IMP + Phosphate + H+ in the CCO-EXTRACELLULAR. nucleoside-diphosphatase (IDP), extracellular (EC 3.6.1.6, 3.6.1.5, 3.6.1.64), encoded by CANT1.
- H2O + GDP → H+ + GMP + Phosphate in the CCO-EXTRACELLULAR. nucleoside-diphosphatase (GDP), extracellular (EC 3.6.1.6, 3.6.1.5, 3.6.1.42), encoded by CANT1.
- H2O + GMP → Guanosine + Phosphate in the CCO-EXTRACELLULAR. 5'-nucleotidase (GMP), extracellular (EC 3.1.3.5), encoded by NT5E.
- UDP + H2O → Phosphate + UMP + H+ in the CCO-ER. nucleoside-diphosphatase (UDP), endoplasmic reticulum (EC 3.6.1.6, 3.6.1.5, 3.1.3.2, 3.6.1.9), no gene assigned.
- H2O + UDP → Phosphate + UMP + H+ in the CCO-EXTRACELLULAR. nucleoside-diphosphatase (UDP), extracellular (EC 3.6.1.6, 3.6.1.5, 3.1.3.2, 3.6.1.9), encoded by CANT1.
- H2O + UMP → Uridine + Phosphate in the CCO-EXTRACELLULAR. 5'-nucleotidase (UMP), extracellular (EC 3.1.3.5), encoded by NT5E.
- H2O + UTP → H+ + Phosphate + UDP in the CCO-EXTRACELLULAR. nucleoside-diphosphatase (UTP), extracellular (EC 3.6.1.39, 3.6.1.5, 3.1.3.2, 3.6.1.15), encoded by CANT1.
- ATP + dIDP ⇌ ADP + dITP in the CCO-CYTOSOL. nucleoside-diphosphate kinase (ATP:dIDP) (EC 2.7.4.6), encoded by NME6 or NME7 or (NME1 and NME2) or NME3 or NME7 or (NME2 and NME1).
- ATP + dIDP ⇌ ADP + dITP in the nucleus. nucleoside-diphosphate kinase (ATP:dIDP), nuclear (EC 2.7.4.6), encoded by (NME2 and NME1) or (NME2 and NME1).
- H2O + CMP → Cytidine + Phosphate in the CCO-EXTRACELLULAR. 5'-nucleotidase (CMP), extracellular (EC 3.1.3.5, 3.1.3.91), encoded by NT5E.
- H2O + AMP → adenosine + Phosphate in the CCO-EXTRACELLULAR. 5'-nucleotidase (AMP), extracellular (EC 3.1.3.5), encoded by NT5E.
- H2O + GTP → H+ + GDP + Phosphate in the CCO-EXTRACELLULAR. nucleoside-triphosphatase (GTP) (EC 3.6.1.5, 3.6.5.5, 3.6.1.15, 3.6.5.3, 3.6.5.1, 3.6.5.2, 3.6.5.6, 3.6.5.4), encoded by CANT1.
- H+ + Sulfate + ATP → Adenosine 5'-phosphosulfate + Diphosphate in the CCO-CYTOSOL. sulfate adenylyltransferase (EC 2.7.7.4), encoded by PAPSS2 or PAPSS1.
- UMP + UTP ⇌ 2 UDP in the CCO-CYTOSOL. UMP kinase (UTP), encoded by CMPK1.
- UMP + UTP ⇌ 2 UDP in the nucleus. UMP kinase (UTP),nuclear, encoded by CMPK1.
- GTP + UMP ⇌ GDP + UDP in the CCO-CYTOSOL. UMP kinase (GTP), encoded by CMPK1.
- GTP + UMP ⇌ GDP + UDP in the nucleus. UMP kinase (GTP),nuclear, encoded by CMPK1.
- ATP + UMP ⇌ ADP + UDP in the nucleus. UMP kinase, nuclear (EC 2.7.4.4, 2.7.4.22, 2.7.4.14), encoded by CMPK1.
- ATP + dUMP ⇌ ADP + dUDP in the CCO-MIT-LUM. uridylate kinase (dUMP), mitochondrial (EC 2.7.4.13, 2.7.4.4, 2.7.4.9), no gene assigned.